Organism: Saccharomyces cerevisiae S288C
Source: YMDB

Proteins
Probable 1-acyl-sn-glycerol-3-phosphate acyltransferase (SLC1, YDL052C, P33333); Glycerol-3-phosphate O-acyltransferase 1 (GPT1, YBL011W, P32784); Glycerol-3-phosphate O-acyltransferase 2 (GPT2, YKR067W, P36148); Lysophospholipid acyltransferase (ALE1, YOR175C, Q08548); CDP-diacylglycerol--glycerol-3-phosphate 3-phosphatidyltransferase (PGS1, YCL004W, P25578); Phosphatidate cytidylyltransferase (CDS1, YBR029C, P38221); Cardiolipin synthase (CRD1, YDL142C, Q07560); Lipase 5 (TGL5, YOR081C, Q12043); Lipase 4 (TGL4, YKR089C, P36165); Phosphatidylglycerophosphatase GEP4, mitochondrial (GEP4, YHR100C, P38812); Taz1p (N1NWI7); Cld1p (N1P9W4); Mitochondrial distribution and morphology protein 35 (MDM35, YKL053C-A, O60200); Mitochondrial distribution and morphology protein 10 (MDM10, YAL010C, P18409); Maintenance of mitochondrial morphology protein 1 (MMM1, YLL006W, P41800); Mitochondrial distribution and morphology protein 34 (MDM34, YGL219C, P53083); Phosphatidate cytidylyltransferase, mitochondrial (TAM41, YGR046W, P53230); Protein UPS1, mitochondrial (UPS1, YLR193C, Q05776); Lysophosphatidic acid:oleoyl-CoA acyltransferase 1 (LOA1, YPR139C, Q06508); Mitochondrial distribution and morphology protein 12 (MDM12, YOL009C, Q92328)

Metabolites
Coenzyme A; Glycerol 3-phosphate; Pyrophosphate; LPA(16:0/0:0); Cytidine triphosphate; Palmityl-CoA; Dihydroxyacetone phosphate; Cytidine monophosphate; NADPH; NADP; hexadec-2-enoyl-CoA; palmitoyl-CoA; hydron; water; phosphate; PA(16:0/16:1(9Z)); CL(12:0/15:1(9Z)/16:1(9Z)/23:1(11Z)); 1-MLCL(0:0/12:0/15:1(9Z)/16:1(9Z)); 2-MLCL(12:0/15:1(9Z)/16:1(9Z)/0:0); CDP-DG(12:0/15:1(9Z)); CDP-DG(16:1(9Z)/23:1(11Z)); PA(12:0/15:1(9Z)); PGP(16:0/16:0); PG(16:0/16:0); Glycerone phosphate

Reactions of these enzymes among the pathway's metabolites
1. PA(12:0/15:1(9Z)) + Hydrogen Ion + Cytidine triphosphate => Pyrophosphate + CDP-DG(12:0/15:1(9Z)); enzyme: Phosphatidate cytidylyltransferase (CDS1), Phosphatidate cytidylyltransferase, mitochondrial (TAM41)
2. CDP-DG(12:0/15:1(9Z)) + Glycerol 3-phosphate => PGP(16:0/16:0) + Hydrogen Ion + Cytidine monophosphate; enzyme: CDP-diacylglycerol--glycerol-3-phosphate 3-phosphatidyltransferase (PGS1)
3. PGP(16:0/16:0) + water => phosphate + PG(16:0/16:0); enzyme: Phosphatidylglycerophosphatase GEP4, mitochondrial (GEP4)
4. PG(16:0/16:0) + CDP-DG(16:1(9Z)/23:1(11Z)) => Cytidine monophosphate + Hydrogen Ion + CL(12:0/15:1(9Z)/16:1(9Z)/23:1(11Z)); enzyme: Cardiolipin synthase (CRD1)
5. CL(12:0/15:1(9Z)/16:1(9Z)/23:1(11Z)) => 1-MLCL(0:0/12:0/15:1(9Z)/16:1(9Z)); enzyme: Cld1p (N1P9W4)
6. 2-MLCL(12:0/15:1(9Z)/16:1(9Z)/0:0) => CL(12:0/15:1(9Z)/16:1(9Z)/23:1(11Z)); enzyme: Taz1p (N1NWI7)

Pathway: Cardiolipin Biosynthesis CL(12:0/15:1(9Z)/16:1(9Z)/23:1(11Z)) (PW007098)